One subsystem of 892 (emmaatlls/git_repository_emma), a genome-scale metabolic model of an organism or community that the file does not name: 7 reactions and 3 genes.
The model file names no subsystems; reactions are grouped by the subsystem or pathway that their identifiers have in BiGG, VMH, KEGG or MetaCyc, so a group may be only a fragment of its pathway.

- R-3-Hydroxybutanoyl-acyl-carrier protein ⇌ But-2-enoyl-[acyl-carrier protein] + H2O in the cytosol. 3R-3-Hydroxybutanoyl-acyl-carrier-protein hydro-lyase, no gene assigned.
- Nicotinamide adenine dinucleotide phosphate + R-3-Hydroxybutanoyl-acyl-carrier protein ⇌ Acetoacetyl-ACP + H+ + Nicotinamide adenine dinucleotide phosphate - reduced in the cytosol. 3R-3-Hydroxybutanoyl-acyl-carrier protein NADP oxidoreductase, encoded by OIDAAP_04485.
- Sn-Glycero-3-phosphocholine + H2O → Choline + Glycerol 3-phosphate + H+ in the extracellular space. Glycerophosphodiester phosphodiesterase (Glycerophosphocholine), encoded by OIDAAP_00263.
- Glycerophosphoglycerol + H2O → Glycerol 3-phosphate + Glycerol + H+ in the extracellular space. Glycerophosphodiester phosphodiesterase (Glycerophosphoethanolamine), encoded by OIDAAP_00263.
- Glycerophosphoserine + H2O → Glycerol 3-phosphate + H+ + L-Serine in the extracellular space. Glycerophosphodiester phosphodiesterase (Glycerophosphoserine), encoded by OIDAAP_00263.
- Glycerophosphoglycerol [extracellular space] + H2O [cytosol] → Glycerol 3-phosphate [cytosol] + Glycerol [cytosol] + H+ [cytosol]. Glycerophosphodiester phosphodiesterase (Glycerophosphoglycerol), encoded by OIDAAP_00263.
- ATP + Glycerol → ADP + Glycerol 3-phosphate + H+ in the cytosol. Glycerol kinase (reversible), encoded by OIDAAP_05916.

Subsystem: Lipid Metabolism